chlorpyrifos degradation in an organism or community that the file does not name
Subsystem of GCA_003697165.2 (dienerlab/2026_strain_course), a genome-scale metabolic model of an organism or community that the file does not name. It holds 3 reactions and 1 gene.

1. rxn03721, EC 3.1.8.1
   H2O + DNTP <-> H+ + PNP + DETP  (cytosol)
   Genes: CP033092_2_4435
   KEGG R05421; MetaNetX MNXR109569

2. rxn03837, EC 3.1.8.1
   H2O + Paraoxon <-> H+ + PNP + Diethylphosphoric acid  (cytosol)
   Genes: CP033092_2_4435
   KEGG R05548; MetaNetX MNXR109675

3. rxn11584, EC 3.1.8.1
   H2O + Aryl dialkyl phosphate <-> H+ + Phenol + Dialkyl phosphate  (cytosol)
   Genes: CP033092_2_4435
   KEGG R03979; MetaNetX MNXR108565